Pyrimidine metabolism in Pseudomonas aeruginosa
Subsystem of Pseudomonas_aeruginosa_X78812_SEED_model (liaochen1988/Source_code_for_Pseudomonas_Metabolomics_Paper), a genome-scale metabolic model of Pseudomonas aeruginosa. It holds 44 reactions and 39 genes.
The model file names no subsystems; reactions are grouped by the subsystem or pathway that their identifiers have in BiGG, VMH, KEGG or MetaCyc, so a group may be only a fragment of its pathway.

- ATP + CMP + H+ <=> ADP + CDP in the cytosol_0. ATP:CMP phosphotransferase (EC 2.7.4.14, 2.7.4.25), encoded by fig|287.6638.peg.1865.
- CDP + trdrd => H2O + dCDP + trdox in the cytosol_0. 2'-Deoxycytidine diphosphate:oxidized-thioredoxin 2'-oxidoreductase (EC 1.17.4.1), encoded by fig|287.6638.peg.4026 or fig|287.6638.peg.4025.
- ATP + dCDP <=> ADP + dCTP in the cytosol_0. ATP dCDP phosphotransferase (EC 2.7.4.6), encoded by fig|287.6638.peg.1198.
- H2O + H+ + dCTP => NH3 + dUTP in the cytosol_0. dCTP aminohydrolase (EC 3.5.4.13), encoded by fig|287.6638.peg.1526.
- ATP + dUDP <=> ADP + dUTP in the cytosol_0. ATP dUDP phosphotransferase (EC 2.7.4.6), encoded by fig|287.6638.peg.1198.
- H2O + dUTP => PPi + 2 H+ + dUMP in the cytosol_0. dUTP nucleotidohydrolase (EC 3.6.1.19, 3.6.1.23), encoded by fig|287.6638.peg.5672 or fig|287.6638.peg.3180.
- ATP + H+ + dUMP <=> ADP + dUDP in the cytosol_0. ATP dUMP phosphotransferase (EC 2.7.4.4, 2.7.4.9), encoded by fig|287.6638.peg.1364 or fig|287.6638.peg.5687.
- H2O + dUMP => Phosphate + Deoxyuridine in the cytosol_0. 2 Deoxyuridine 5 monophosphate phosphohydrolase (EC 3.1.3.5), encoded by fig|287.6638.peg.4027.
- 5-10-Methylenetetrahydrofolate + dUMP => dTMP + Dihydrofolate in the cytosol_0. 5,10-Methylenetetrahydrofolate:dUMP C-methyltransferase (EC 2.1.1.45), encoded by fig|287.6638.peg.366.
- H2O + dTMP => Phosphate + Thymidine in the cytosol_0. Thymidylate 5'-phosphohydrolase (EC 3.1.3.35, 3.1.3.5), encoded by fig|287.6638.peg.4027.
- Phosphate + Thymidine <=> Thymine + deoxyribose-1-phosphate in the cytosol_0. thymidine phosphate deoxy alpha D ribosyltransferase (EC 2.4.2.2, 2.4.2.4), encoded by fig|287.6638.peg.4794.
- ATP + H+ + dTMP <=> ADP + dTDP in the cytosol_0. ATP:dTMP phosphotransferase (EC 2.7.4.12, 2.7.4.13, 2.7.4.9), encoded by fig|287.6638.peg.2061.
- ATP + dTDP <=> ADP + TTP in the cytosol_0. ATP dTDP phosphotransferase (EC 2.7.4.6), encoded by fig|287.6638.peg.1198.
- ATP + H+ + dCMP <=> ADP + dCDP in the cytosol_0. ATP dCMP phosphotransferase (EC 2.7.4.14, 2.7.4.25), encoded by fig|287.6638.peg.1865.
- NADPH + H+ + trdox <=> NADP + trdrd in the cytosol_0. NADPH oxidized thioredoxin oxidoreductase (EC 1.6.4.5, 1.8.1.9), encoded by fig|287.6638.peg.2450 or fig|287.6638.peg.818 or fig|287.6638.peg.4352.
- CTP + trdrd => H2O + dCTP + trdox in the cytosol_0. 2 Deoxyuridine 5 triphosphate oxydized thioredoxin 2 oxidoreductase (EC 1.17.4.2), encoded by fig|287.6638.peg.3219.
- UTP + trdrd => H2O + dUTP + trdox in the cytosol_0. 2 Deoxyuridine 5 triphosphate oxydized thioredoxin 2 oxidoreductase (EC 1.17.4.2), encoded by fig|287.6638.peg.3219.
- UDP + trdrd => H2O + dUDP + trdox in the cytosol_0. 2 Deoxyuridine 5 diphosphate oxidized thioredoxin 2 oxidoreductase (EC 1.17.4.1), encoded by fig|287.6638.peg.4026 or fig|287.6638.peg.4025.
- ATP + CDP <=> ADP + CTP in the cytosol_0. ATP CDP phosphotransferase (EC 2.7.4.6), encoded by fig|287.6638.peg.1198.
- ATP + NH3 + UTP <=> ADP + Phosphate + CTP + 2 H+ in the cytosol_0. UTP:ammonia ligase(ADP-forming) (EC 6.3.4.2), encoded by fig|287.6638.peg.1381 or fig|287.6638.peg.1502.
- H2O + CTP + H+ => NH3 + UTP in the cytosol_0. CTP aminohydrolase (EC 3.5.4.13), encoded by fig|287.6638.peg.1526.
- H2O + ATP + L-Glutamine + UTP => ADP + Phosphate + L-Glutamate + CTP + 2 H+ in the cytosol_0. UTP L glutamine amido ligase ADP forming (EC 6.3.4.2), encoded by fig|287.6638.peg.1381 or fig|287.6638.peg.1502.
- ATP + UDP <=> ADP + UTP in the cytosol_0. ATP UDP phosphotransferase (EC 2.7.4.6), encoded by fig|287.6638.peg.1198.
- H2O + dCMP => Phosphate + Deoxycytidine in the cytosol_0. 2'-Deoxycytidine 5'-monophosphate phosphohydrolase (EC 3.1.3.-, 3.1.3.5), encoded by fig|287.6638.peg.4027.
- H2O + H+ + Deoxycytidine => NH3 + Deoxyuridine in the cytosol_0. Deoxycytidine aminohydrolase (EC 3.5.4.14, 3.5.4.5), encoded by fig|287.6638.peg.3358.
- H2O + H+ + Cytosine => NH3 + Uracil in the cytosol_0. Cytosine aminohydrolase (EC 3.5.4.1), encoded by fig|287.6638.peg.465.
- Uracil + PRPP => PPi + H+ + UMP in the cytosol_0. UMP diphosphate phospho alpha D ribosyltransferase (EC 2.4.2.9), encoded by fig|287.6638.peg.4928 and fig|287.6638.peg.429.
- H2O + UMP => Phosphate + Uridine in the cytosol_0. Uridine 5'-monophosphate phosphohydrolase (EC 3.1.3.5), encoded by fig|287.6638.peg.4027.
- ATP + H+ + UMP <=> ADP + UDP in the cytosol_0. ATP UMP phosphotransferase (EC 2.7.4.14, 2.7.4.22, 2.7.4.4), encoded by fig|287.6638.peg.1364 or fig|287.6638.peg.1332 or fig|287.6638.peg.5687.
- H2O + S-Dihydroorotate <=> H+ + N-Carbamoyl-L-aspartate in the cytosol_0. (S)-Dihydroorotate amidohydrolase (EC 3.5.2.3), encoded by (fig|287.6638.peg.1500 or fig|287.6638.peg.5898 or fig|287.6638.peg.427) or fig|287.6638.peg.5424.
- H2O + CMP => Phosphate + Cytidine in the cytosol_0. Cytidine-5'-monophosphate phosphohydrolase (EC 3.1.3.5, 3.1.3.91), encoded by fig|287.6638.peg.4027.
- ITP + Cytidine <=> CMP + H+ + IDP in the cytosol_0. ITP:cytidine 5'-phosphotransferase (EC 2.7.1.48), encoded by fig|287.6638.peg.1865.
- H2O + H+ + Cytidine => NH3 + Uridine in the cytosol_0. Cytidine aminohydrolase (EC 3.5.4.5), encoded by fig|287.6638.peg.3358.
- H2O + H+ + 5-Methylcytosine => NH3 + Thymine in the cytosol_0. 5-Methylcytosine aminohydrolase (EC 3.5.4.1), encoded by fig|287.6638.peg.465.
- H2O + UppppU => UTP + H+ + UMP in the cytosol_0. P1 P4 bis5 uridyl tetraphosphate uridylohydrolase (EC 3.6.1.17), encoded by fig|287.6638.peg.1726 or fig|287.6638.peg.693 or fig|287.6638.peg.3723.
- H2O + 2 ATP + L-Glutamine + H2CO3 => 2 ADP + Phosphate + L-Glutamate + 2 H+ + Carbamoylphosphate in the cytosol_0. hydrogen carbonate L glutamine amido ligase ADP forming carbamate phosphorylating (EC 6.3.5.5), encoded by fig|287.6638.peg.5063 and fig|287.6638.peg.5061.
- L-Aspartate + Carbamoylphosphate => Phosphate + H+ + N-Carbamoyl-L-aspartate in the cytosol_0. Carbamoyl-phosphate:L-aspartate carbamoyltransferase (EC 2.1.3.2), encoded by fig|287.6638.peg.428.
- H2O + Hydrouracil => H+ + 3-Ureidopropanoate in the cytosol_0. 5,6-Dihydrouracil amidohydrolase (EC 3.5.2.2), encoded by fig|287.6638.peg.470.
- H2O + 2 H+ + 3-Ureidopropanoate => CO2 + NH3 + beta-Alanine in the cytosol_0. N-Carbamoyl-beta-alanine amidohydrolase (EC 3.5.1.6), encoded by fig|287.6638.peg.474.
- H2O + Dihydrothymine => H+ + 3-Ureidoisobutyrate in the cytosol_0. 5,6-Dihydrothymine amidohydrolase (EC 3.5.2.2), encoded by fig|287.6638.peg.470.
- H2O + 2 H+ + 3-Ureidoisobutyrate => CO2 + NH3 + 3-Aminoisobutanoate in the cytosol_0. 3-Ureidoisobutyrate amidohydrolase (EC 3.5.1.6), encoded by fig|287.6638.peg.474.
- NAD + S-Dihydroorotate => NADH + H+ + Orotate in the cytosol_0. S dihydroorotate NAD oxidoreductase (EC 1.3.1.14, 1.3.3.2), encoded by unknown gene.
- PRPP + Orotate => PPi + H+ + Orotidylic acid in the cytosol_0. Orotidine 5 phosphate diphosphate phospho alpha D ribosyl transferase (EC 2.4.2.10), encoded by fig|287.6638.peg.5682 or fig|287.6638.peg.1913.
- H+ + Orotidylic acid => CO2 + UMP in the cytosol_0. orotidine 5 phosphate carboxy lyase UMP forming (EC 4.1.1.23), encoded by fig|287.6638.peg.2152.